# Microbial metabolism in diverse environments - Pacificitalea manganoxidans (part 1 of 2)
KEGG pathway cmag01120
Organism: Pacificitalea manganoxidans (Prokaryotes > Bacteria > Alphaproteobacteria > Pacificitalea)
Projected from a reference pathway through KEGG orthologs, so not all of it need apply to this organism.
Class: Pathway map

Ethylmalonyl pathway (module M00373, complete in this genome)
1. Acetyl-CoA <=> Acetoacetyl-CoA. 2 Acetyl-CoA <=> CoA + Acetoacetyl-CoA (R00238, EC 2.3.1.9). Catalysed by acetyl-CoA C-acetyltransferase: CBW24_00245, CBW24_01385, CBW24_02665, CBW24_06960, CBW24_16140.
2. Acetoacetyl-CoA <=> (R)-3-Hydroxybutanoyl-CoA. (R)-3-Hydroxybutanoyl-CoA + NADP+ <=> Acetoacetyl-CoA + NADPH + H+ (R01977, EC 1.1.1.36). Catalysed by acetoacetyl-CoA reductase: CBW24_00240.
3. (R)-3-Hydroxybutanoyl-CoA <=> Crotonoyl-CoA. (R)-3-Hydroxybutanoyl-CoA <=> Crotonoyl-CoA + H2O (R03027, EC 4.2.1.55). Catalysed by 3-hydroxybutyryl-CoA dehydratase: CBW24_12305.
4. Crotonoyl-CoA <=> (2S)-Ethylmalonyl-CoA. (2S)-Ethylmalonyl-CoA + NADP+ <=> Crotonoyl-CoA + CO2 + NADPH + H+ (R09291, EC 1.3.1.85). Catalysed by crotonyl-CoA carboxylase/reductase: CBW24_14080.
5. (2S)-Ethylmalonyl-CoA <=> (2R)-Ethylmalonyl-CoA (R09979, EC 5.1.99.1). Catalysed by methylmalonyl-CoA/ethylmalonyl-CoA epimerase: CBW24_09090.
6. (2R)-Ethylmalonyl-CoA <=> (2S)-Methylsuccinyl-CoA (R09292, EC 5.4.99.63). Catalysed by ethylmalonyl-CoA mutase: CBW24_14090.
7. (2S)-Methylsuccinyl-CoA <=> 2-Methylfumaryl-CoA. (2S)-Methylsuccinyl-CoA + Electron-transferring flavoprotein <=> 2-Methylfumaryl-CoA + Reduced electron-transferring flavoprotein (R09293, EC 1.3.8.12). Catalysed by (2S)-methylsuccinyl-CoA dehydrogenase: CBW24_14615.
8. 2-Methylfumaryl-CoA <=> L-erythro-3-Methylmalyl-CoA. L-erythro-3-Methylmalyl-CoA <=> 2-Methylfumaryl-CoA + H2O (R05076, EC 4.2.1.148). Catalysed by 2-methylfumaryl-CoA hydratase: CBW24_13070.
9. L-erythro-3-Methylmalyl-CoA <=> Propanoyl-CoA + Glyoxylate. Propanoyl-CoA + Glyoxylate <=> L-erythro-3-Methylmalyl-CoA (R00934, EC 4.1.3.24). Catalysed by malyl-CoA/(S)-citramalyl-CoA lyase: CBW24_04620.
10. Glyoxylate <=> L-Malyl-CoA. L-Malyl-CoA <=> Acetyl-CoA + Glyoxylate (R00473, EC 4.1.3.24). Catalysed by malyl-CoA/(S)-citramalyl-CoA lyase: CBW24_04620.
11. L-Malyl-CoA <=> (S)-Malate. L-Malyl-CoA + H2O <=> (S)-Malate + CoA (R10612, EC 3.1.2.30). Catalysed by (3S)-malyl-CoA thioesterase: CBW24_13080.
12. From the product of step 9: Propanoyl-CoA <=> (S)-Methylmalonyl-CoA. ATP + Propanoyl-CoA + HCO3- <=> ADP + Orthophosphate + (S)-Methylmalonyl-CoA (R01859, EC 6.4.1.3). Catalysed by propionyl-CoA carboxylase alpha subunit: CBW24_11705; propionyl-CoA carboxylase beta subunit: CBW24_11730.
13. (S)-Methylmalonyl-CoA <=> (R)-Methylmalonyl-CoA. (R)-Methylmalonyl-CoA <=> (S)-Methylmalonyl-CoA (R02765, EC 5.1.99.1). Catalysed by methylmalonyl-CoA/ethylmalonyl-CoA epimerase: CBW24_09090.
14. (R)-Methylmalonyl-CoA <=> Succinyl-CoA (R00833, EC 5.4.99.2). Catalysed by methylmalonyl-CoA mutase: CBW24_11695.

Ectoine biosynthesis, aspartate => ectoine (module M00033, complete in this genome)
1. L-Aspartate <=> 4-Phospho-L-aspartate. ATP + L-Aspartate <=> ADP + 4-Phospho-L-aspartate (R00480, EC 2.7.2.4). Catalysed by aspartate kinase: CBW24_05540, CBW24_11425.
2. 4-Phospho-L-aspartate <=> L-Aspartate 4-semialdehyde. L-Aspartate 4-semialdehyde + Orthophosphate + NADP+ <=> 4-Phospho-L-aspartate + NADPH + H+ (R02291, EC 1.2.1.11). Catalysed by aspartate-semialdehyde dehydrogenase: CBW24_14700.
3. L-Aspartate 4-semialdehyde <=> L-2,4-Diaminobutanoate. L-Glutamate + L-Aspartate 4-semialdehyde <=> 2-Oxoglutarate + L-2,4-Diaminobutanoate (R06977, EC 2.6.1.76). Catalysed by diaminobutyrate-2-oxoglutarate transaminase: CBW24_05530; L-2,4-diaminobutyrate transaminase: CBW24_12500.
4. L-2,4-Diaminobutanoate <=> N(gamma)-Acetyldiaminobutyrate. L-2,4-Diaminobutanoate + Acetyl-CoA <=> N(gamma)-Acetyldiaminobutyrate + CoA (R06978, EC 2.3.1.178). Catalysed by L-2,4-diaminobutyric acid acetyltransferase: CBW24_05525.
5. N(gamma)-Acetyldiaminobutyrate <=> Ectoine. N(gamma)-Acetyldiaminobutyrate <=> H2O + Ectoine (R06979, EC 4.2.1.108). Catalysed by L-ectoine synthase: CBW24_05535.

Pentose phosphate pathway, non-oxidative phase, fructose-6P => ribose-5P (module M00007, complete in this genome)
1. D-Fructose 6-phosphate + D-Glyceraldehyde 3-phosphate <=> D-Erythrose 4-phosphate + D-Xylulose 5-phosphate (R01067, EC 2.2.1.1). Catalysed by transketolase: CBW24_08895.
2. D-Erythrose 4-phosphate + D-Fructose 6-phosphate <=> Sedoheptulose 7-phosphate + D-Glyceraldehyde 3-phosphate. Sedoheptulose 7-phosphate + D-Glyceraldehyde 3-phosphate <=> D-Erythrose 4-phosphate + D-Fructose 6-phosphate (R08575, EC 2.2.1.2). Catalysed by transaldolase: CBW24_02290.
3. Sedoheptulose 7-phosphate + D-Glyceraldehyde 3-phosphate <=> D-Ribose 5-phosphate + D-Xylulose 5-phosphate (R01641, EC 2.2.1.1). Catalysed by transketolase: CBW24_08895.
4. D-Xylulose 5-phosphate <=> D-Ribulose 5-phosphate. D-Ribulose 5-phosphate <=> D-Xylulose 5-phosphate (R01529, EC 5.1.3.1). Catalysed by ribulose-phosphate 3-epimerase: CBW24_14520.
5. D-Ribulose 5-phosphate <=> D-Ribose 5-phosphate. D-Ribose 5-phosphate <=> D-Ribulose 5-phosphate (R01056, EC 5.3.1.6). Catalysed by ribose 5-phosphate isomerase A: CBW24_05295.

Entner-Doudoroff pathway, glucose-6P => glyceraldehyde-3P + pyruvate (module M00008, complete in this genome)
1. beta-D-Glucose 6-phosphate <=> D-Glucono-1,5-lactone 6-phosphate. beta-D-Glucose 6-phosphate + NADP+ <=> D-Glucono-1,5-lactone 6-phosphate + NADPH + H+ (R02736, EC 1.1.1.363, 1.1.1.49). Catalysed by glucose-6-phosphate 1-dehydrogenase: CBW24_11290.
2. D-Glucono-1,5-lactone 6-phosphate <=> 6-Phospho-D-gluconate. D-Glucono-1,5-lactone 6-phosphate + H2O <=> 6-Phospho-D-gluconate (R02035, EC 3.1.1.31). Catalysed by 6-phosphogluconolactonase: CBW24_11285.
3. 6-Phospho-D-gluconate <=> 2-Dehydro-3-deoxy-6-phospho-D-gluconate. 6-Phospho-D-gluconate <=> 2-Dehydro-3-deoxy-6-phospho-D-gluconate + H2O (R02036, EC 4.2.1.12). Catalysed by phosphogluconate dehydratase: CBW24_09905.
4. 2-Dehydro-3-deoxy-6-phospho-D-gluconate <=> D-Glyceraldehyde 3-phosphate + Pyruvate (R05605, EC 4.1.2.14). Catalysed by 2-dehydro-3-deoxyphosphogluconate aldolase / (4S)-4-hydroxy-2-oxoglutarate aldolase: CBW24_09910.

Assimilatory nitrate reduction, nitrate => ammonia (module M00531, complete in this genome)
1. Nitrate <=> Nitrite. Nitrite + Acceptor + H2O <=> Nitrate + Reduced acceptor (R00798, EC 1.7.99.-). Catalysed by assimilatory nitrate reductase catalytic subunit: CBW24_10025.
2. Nitrite <=> Ammonia. Ammonia + 3 NAD+ + 2 H2O <=> Nitrite + 3 NADH + 3 H+ (R00787, EC 1.7.1.4). Catalysed by nitrite reductase [NAD(P)H] small subunit: CBW24_10020; nitrite reductase [NAD(P)H] large subunit: CBW24_10015. Alternatively: Ammonia + 3 NADP+ + 2 H2O <=> Nitrite + 3 NADPH + 3 H+ (R00789, EC 1.7.1.4). Catalysed by nitrite reductase [NAD(P)H] small subunit: CBW24_10020; nitrite reductase [NAD(P)H] large subunit: CBW24_10015.

CAM (Crassulacean acid metabolism), light (module M00169, complete in this genome)
1. (S)-Malate <=> Pyruvate + CO2. (S)-Malate + NADP+ <=> Pyruvate + CO2 + NADPH + H+ (R00216, EC 1.1.1.40). Catalysed by malate dehydrogenase (oxaloacetate-decarboxylating)(NADP+): CBW24_00545, CBW24_02715.
2. Pyruvate <=> Phosphoenolpyruvate. ATP + Pyruvate + Orthophosphate <=> AMP + Phosphoenolpyruvate + Diphosphate (R00206, EC 2.7.9.1). Catalysed by pyruvate, orthophosphate dikinase: CBW24_10740.

3-Hydroxypropionate bi-cycle (module M00376, partly present)
1. Acetyl-CoA <=> Malonyl-CoA. ATP + Acetyl-CoA + HCO3- <=> ADP + Orthophosphate + Malonyl-CoA (R00742, EC 6.4.1.2). Catalysed by acetyl-CoA carboxylase, biotin carboxylase subunit: CBW24_07060, CBW24_10170, CBW24_16070; acetyl-CoA carboxylase carboxyl transferase subunit alpha: CBW24_04805; acetyl-CoA carboxylase carboxyl transferase subunit beta: CBW24_14695; acetyl-CoA carboxylase biotin carboxyl carrier protein: CBW24_07055, CBW24_10165, CBW24_16015.
2. Malonyl-CoA <=> 3-Oxopropanoate. Reaction R00740. No gene is listed for this step.
3. 3-Oxopropanoate <=> 3-Hydroxypropanoate. Reaction R09289. No gene is listed for this step.
4. 3-Hydroxypropanoate <=> 3-Hydroxypropionyl-CoA. Reaction R09286. No gene is listed for this step.
5. 3-Hydroxypropionyl-CoA <=> Propenoyl-CoA. 3-Hydroxypropionyl-CoA <=> Propenoyl-CoA + H2O (R03045, EC 4.2.1.17). Catalysed by 3-hydroxyacyl-CoA dehydrogenase / enoyl-CoA hydratase / 3-hydroxybutyryl-CoA epimerase: CBW24_02670.
6. Propenoyl-CoA <=> Propanoyl-CoA. Propanoyl-CoA + NADP+ <=> Propenoyl-CoA + NADPH + H+ (R00919, EC 1.3.1.-). Catalysed by acrylyl-CoA reductase (NADPH): CBW24_09150.
7. Propanoyl-CoA <=> (S)-Methylmalonyl-CoA. Reaction R01859 (CBW24_11705, CBW24_11730), as in step 12 of module M00373.
8. (S)-Methylmalonyl-CoA <=> (R)-Methylmalonyl-CoA. Reaction R02765 (CBW24_09090), as in step 13 of module M00373.
9. (R)-Methylmalonyl-CoA <=> Succinyl-CoA. Reaction R00833 (CBW24_11695), as in step 14 of module M00373.
10. Succinyl-CoA <=> Succinate. Reaction R00406. No gene is listed for this step.
11. Succinate <=> Fumarate. Quinone + Succinate <=> Hydroquinone + Fumarate (R02164, EC 1.3.5.1). Catalysed by succinate dehydrogenase flavoprotein subunit: CBW24_13055; succinate dehydrogenase iron-sulfur subunit: CBW24_13035; succinate dehydrogenase cytochrome b subunit: CBW24_13065; succinate dehydrogenase membrane anchor subunit: CBW24_13060.
12. Fumarate <=> (S)-Malate. (S)-Malate <=> Fumarate + H2O (R01082, EC 4.2.1.2). Catalysed by fumarate hydratase, class II: CBW24_11235.
13. (S)-Malate <=> L-Malyl-CoA. Reaction R00406. No gene is listed for this step.
14. L-Malyl-CoA <=> Acetyl-CoA + Glyoxylate. Reaction R00473 (CBW24_04620), as in step 10 of module M00373.
15. From the product of step 6: Propanoyl-CoA <=> L-erythro-3-Methylmalyl-CoA. Reaction R00934 (CBW24_04620), as in step 9 of module M00373.
16. L-erythro-3-Methylmalyl-CoA <=> 2-Methylfumaryl-CoA. Reaction R05076 (CBW24_13070), as in step 8 of module M00373.
17. 2-Methylfumaryl-CoA <=> 3-Methylfumaryl-CoA. Reaction R09283. No gene is listed for this step.
18. 3-Methylfumaryl-CoA <=> (3S)-Citramalyl-CoA. Reaction R09282. No gene is listed for this step.
19. (3S)-Citramalyl-CoA <=> Acetyl-CoA + Pyruvate (R00237, EC 4.1.3.25). Catalysed by malyl-CoA/(S)-citramalyl-CoA lyase: CBW24_04620.

Reductive pentose phosphate cycle (Calvin cycle) (module M00165, partly present)
1. CO2 + D-Ribulose 1,5-bisphosphate <=> 3-Phospho-D-glycerate. Reaction R00024. No gene is listed for this step.
2. 3-Phospho-D-glycerate <=> 3-Phospho-D-glyceroyl phosphate. ATP + 3-Phospho-D-glycerate <=> ADP + 3-Phospho-D-glyceroyl phosphate (R01512, EC 2.7.2.3). Catalysed by phosphoglycerate kinase: CBW24_10135.
3. 3-Phospho-D-glyceroyl phosphate <=> D-Glyceraldehyde 3-phosphate. D-Glyceraldehyde 3-phosphate + Orthophosphate + NAD+ <=> 3-Phospho-D-glyceroyl phosphate + NADH + H+ (R01061, EC 1.2.1.12). Catalysed by glyceraldehyde 3-phosphate dehydrogenase (phosphorylating): CBW24_06840, CBW24_06845.
4. D-Glyceraldehyde 3-phosphate <=> Glycerone phosphate (R01015, EC 5.3.1.1). Catalysed by triosephosphate isomerase (TIM): CBW24_10180.
5. D-Glyceraldehyde 3-phosphate + Glycerone phosphate <=> D-Fructose 1,6-bisphosphate. D-Fructose 1,6-bisphosphate <=> Glycerone phosphate + D-Glyceraldehyde 3-phosphate (R01068, EC 4.1.2.13). Catalysed by fructose-bisphosphate aldolase, class I: CBW24_10140.
6. D-Fructose 1,6-bisphosphate <=> D-Fructose 6-phosphate. D-Fructose 1,6-bisphosphate + H2O <=> D-Fructose 6-phosphate + Orthophosphate (R00762, EC 3.1.3.11). Catalysed by fructose-1,6-bisphosphatase II / sedoheptulose-1,7-bisphosphatase: CBW24_04185.
7. D-Fructose 6-phosphate + D-Glyceraldehyde 3-phosphate <=> D-Erythrose 4-phosphate + D-Xylulose 5-phosphate. Reaction R01067 (CBW24_08895), as in step 1 of module M00007.
8. D-Erythrose 4-phosphate + Glycerone phosphate <=> Sedoheptulose 1,7-bisphosphate. Sedoheptulose 1,7-bisphosphate <=> Glycerone phosphate + D-Erythrose 4-phosphate (R01829, EC 4.1.2.13). Catalysed by fructose-bisphosphate aldolase, class I: CBW24_10140.
9. From the product of step 7: D-Erythrose 4-phosphate + D-Fructose 6-phosphate <=> Sedoheptulose 7-phosphate + D-Glyceraldehyde 3-phosphate. Reaction R08575 (CBW24_02290), as in step 2 of module M00007.
10. From the product of step 8: Sedoheptulose 1,7-bisphosphate <=> Sedoheptulose 7-phosphate. Sedoheptulose 1,7-bisphosphate + H2O <=> Sedoheptulose 7-phosphate + Orthophosphate (R01845, EC 3.1.3.11, 3.1.3.37). Catalysed by fructose-1,6-bisphosphatase II / sedoheptulose-1,7-bisphosphatase: CBW24_04185.
11. Sedoheptulose 7-phosphate + D-Glyceraldehyde 3-phosphate <=> D-Ribose 5-phosphate + D-Xylulose 5-phosphate. Reaction R01641 (CBW24_08895), as in step 3 of module M00007.
12. D-Ribose 5-phosphate <=> D-Ribulose 5-phosphate. Reaction R01056 (CBW24_05295), as in step 5 of module M00007.
13. From the product of step 11: D-Xylulose 5-phosphate <=> D-Ribulose 5-phosphate. Reaction R01529 (CBW24_14520), as in step 4 of module M00007.
14. D-Ribulose 5-phosphate <=> D-Ribulose 1,5-bisphosphate. Reaction R01523. No gene is listed for this step.

Methylaspartate cycle (module M00740, partly present)
1. Oxaloacetate + Acetyl-CoA <=> Citrate. Citrate + CoA <=> Acetyl-CoA + H2O + Oxaloacetate (R00351, EC 2.3.3.1). Catalysed by citrate synthase: CBW24_07355.
2. Citrate <=> cis-Aconitate. Citrate <=> cis-Aconitate + H2O (R01325, EC 4.2.1.3). Catalysed by aconitate hydratase A / 2-methylisocitrate dehydratase: CBW24_09335.
3. cis-Aconitate <=> Isocitrate. Isocitrate <=> cis-Aconitate + H2O (R01900, EC 4.2.1.3). Catalysed by aconitate hydratase A / 2-methylisocitrate dehydratase: CBW24_09335.
4. Isocitrate <=> Oxalosuccinate. Isocitrate + NADP+ <=> Oxalosuccinate + NADPH + H+ (R01899, EC 1.1.1.42). Catalysed by isocitrate dehydrogenase: CBW24_07410, CBW24_09455.
5. Oxalosuccinate <=> 2-Oxoglutarate. Oxalosuccinate <=> 2-Oxoglutarate + CO2 (R00268, EC 1.1.1.42). Catalysed by isocitrate dehydrogenase: CBW24_07410, CBW24_09455.
6. 2-Oxoglutarate <=> L-Glutamate. L-Glutamate + NADP+ + H2O <=> 2-Oxoglutarate + Ammonia + NADPH + H+ (R00248, EC 1.4.1.13, 1.4.1.3). Catalysed by glutamate dehydrogenase (NAD(P)+): CBW24_04245; glutamate synthase (NADPH) large chain: CBW24_00770; glutamate synthase (NADPH) small chain: CBW24_00760.
7. L-Glutamate <=> L-threo-3-Methylaspartate. Reaction R00262. No gene is listed for this step.
8. L-threo-3-Methylaspartate <=> Mesaconate. Reaction R03696. No gene is listed for this step.
9. Mesaconate <=> 2-Methylfumaryl-CoA. Reaction R10904. No gene is listed for this step.
10. 2-Methylfumaryl-CoA <=> L-erythro-3-Methylmalyl-CoA. Reaction R05076 (CBW24_13070), as in step 8 of module M00373.
11. L-erythro-3-Methylmalyl-CoA <=> Glyoxylate. Reaction R00934 (CBW24_04620), as in step 9 of module M00373.
12. Glyoxylate + Acetyl-CoA <=> L-Malyl-CoA. Reaction R00473 (CBW24_04620), as in step 10 of module M00373.
13. L-Malyl-CoA <=> (S)-Malate. Reaction R10612 (CBW24_13080), as in step 11 of module M00373.
14. (S)-Malate <=> Oxaloacetate. (S)-Malate + NAD+ <=> Oxaloacetate + NADH + H+ (R00342, EC 1.1.1.37). Catalysed by malate dehydrogenase: CBW24_13090.

Pentose phosphate pathway (Pentose phosphate cycle) (module M00004, partly present)
1. beta-D-Glucose 6-phosphate <=> D-Glucono-1,5-lactone 6-phosphate. Reaction R02736 (CBW24_11290), as in step 1 of module M00008. Alternatively: beta-D-Glucose 6-phosphate + NAD+ <=> D-Glucono-1,5-lactone 6-phosphate + NADH + H+ (R10907, EC 1.1.1.363). Catalysed by glucose-6-phosphate 1-dehydrogenase: CBW24_11290.
2. D-Glucono-1,5-lactone 6-phosphate <=> 6-Phospho-D-gluconate. Reaction R02035 (CBW24_11285), as in step 2 of module M00008.
3. 6-Phospho-D-gluconate <=> D-Ribulose 5-phosphate. Reaction R01528 or R10221. No gene is listed for this step.
4. D-Ribulose 5-phosphate <=> D-Xylulose 5-phosphate. Reaction R01529 (CBW24_14520), as in step 4 of module M00007.
5. From the product of step 3: D-Ribulose 5-phosphate <=> D-Ribose 5-phosphate. Reaction R01056 (CBW24_05295), as in step 5 of module M00007.
6. D-Ribose 5-phosphate + D-Xylulose 5-phosphate <=> Sedoheptulose 7-phosphate + D-Glyceraldehyde 3-phosphate. Reaction R01641 (CBW24_08895), as in step 3 of module M00007.
7. Sedoheptulose 7-phosphate + D-Glyceraldehyde 3-phosphate <=> D-Erythrose 4-phosphate + D-Fructose 6-phosphate. Reaction R08575 (CBW24_02290), as in step 2 of module M00007.
8. D-Erythrose 4-phosphate + D-Xylulose 5-phosphate <=> D-Fructose 6-phosphate + D-Glyceraldehyde 3-phosphate. Reaction R01067 (CBW24_08895), as in step 1 of module M00007.
9. D-Fructose 6-phosphate <=> alpha-D-Glucose 6-phosphate. alpha-D-Glucose 6-phosphate <=> D-Fructose 6-phosphate (R13199, EC 5.3.1.9). Catalysed by glucose-6-phosphate isomerase: CBW24_11280.
10. alpha-D-Glucose 6-phosphate <=> beta-D-Glucose 6-phosphate (R02739, EC 5.3.1.9). Catalysed by glucose-6-phosphate isomerase: CBW24_11280.

Reductive citrate cycle (Arnon-Buchanan cycle) (module M00173, partly present)
1. Acetyl-CoA <=> Pyruvate. Reaction R01196 or R10866. No gene is listed for this step.
2. Pyruvate <=> Phosphoenolpyruvate. Reaction R00206 (CBW24_10740), as in step 2 of module M00169.
3. Phosphoenolpyruvate <=> Oxaloacetate. Reaction R00345. No gene is listed for this step.
* Alternative to steps 2-3: Pyruvate <=> Oxaloacetate. ATP + Pyruvate + HCO3- <=> ADP + Orthophosphate + Oxaloacetate (R00344, EC 6.4.1.1). Catalysed by pyruvate carboxylase: CBW24_04940.
4. Oxaloacetate <=> (S)-Malate. Reaction R00342 (CBW24_13090), as in step 14 of module M00740.
5. (S)-Malate <=> Fumarate. Reaction R01082 (CBW24_11235), as in step 12 of module M00376.
6. Fumarate <=> Succinate. Reaction R02164 (CBW24_13055, CBW24_13035, CBW24_13065, CBW24_13060), as in step 11 of module M00376.
7. Succinate <=> Succinyl-CoA. ATP + Succinate + CoA <=> ADP + Orthophosphate + Succinyl-CoA (R00405, EC 6.2.1.5). Catalysed by succinyl-CoA synthetase alpha subunit: CBW24_13110; succinyl-CoA synthetase beta subunit: CBW24_13100.
8. Succinyl-CoA <=> 2-Oxoglutarate. Reaction R01197. No gene is listed for this step.
9. 2-Oxoglutarate <=> Isocitrate. Isocitrate + NADP+ <=> 2-Oxoglutarate + CO2 + NADPH + H+ (R00267, EC 1.1.1.42). Catalysed by isocitrate dehydrogenase: CBW24_07410, CBW24_09455.
10. Isocitrate <=> cis-Aconitate. Reaction R01900 (CBW24_09335), as in step 3 of module M00740.
11. cis-Aconitate <=> Citrate. Reaction R01325 (CBW24_09335), as in step 2 of module M00740.
12. Citrate <=> (3S)-Citryl-CoA. Reaction R01322. No gene is listed for this step.
13. (3S)-Citryl-CoA <=> Oxaloacetate + Acetyl-CoA. Reaction R00354. No gene is listed for this step.

Formaldehyde assimilation, serine pathway (module M00346, partly present)
1. Glycine <=> L-Serine. 5,10-Methylenetetrahydrofolate + Glycine + H2O <=> Tetrahydrofolate + L-Serine (R00945, EC 2.1.2.1). Catalysed by glycine hydroxymethyltransferase: glyA (CBW24_02720).
2. L-Serine <=> Hydroxypyruvate. L-Serine + Glyoxylate <=> Hydroxypyruvate + Glycine (R00588, EC 2.6.1.45). Catalysed by alanine-glyoxylate transaminase / serine-glyoxylate transaminase / serine-pyruvate transaminase: CBW24_07340.
3. Hydroxypyruvate <=> D-Glycerate. D-Glycerate + NAD+ <=> Hydroxypyruvate + NADH + H+ (R01388, EC 1.1.1.26, 1.1.1.81). Catalysed by glyoxylate reductase: CBW24_02920; glyoxylate/hydroxypyruvate reductase: CBW24_12720.
4. D-Glycerate <=> 2-Phospho-D-glycerate. D-Glycerate + ATP <=> 2-Phospho-D-glycerate + ADP (R08572, EC 2.7.1.165). Catalysed by glycerate 2-kinase: CBW24_06745.
5. 2-Phospho-D-glycerate <=> Phosphoenolpyruvate. 2-Phospho-D-glycerate <=> Phosphoenolpyruvate + H2O (R00658, EC 4.2.1.11). Catalysed by enolase 1/2/3: CBW24_09210.
6. Phosphoenolpyruvate <=> Oxaloacetate. Reaction R00345. No gene is listed for this step.
7. Oxaloacetate <=> (S)-Malate. Reaction R00342 (CBW24_13090), as in step 14 of module M00740.
8. (S)-Malate <=> L-Malyl-CoA. Reaction R01256. No gene is listed for this step.
9. L-Malyl-CoA <=> Glyoxylate. Reaction R00473 (CBW24_04620), as in step 10 of module M00373.
10. Glyoxylate <=> Glycine. Reaction R00588 (CBW24_07340), as in step 2 of module M00346.

Methylcitrate cycle (module M00982, partly present)
1. Oxaloacetate + Propanoyl-CoA <=> 2-Methylcitrate. Reaction R00931. No gene is listed for this step.
2. 2-Methylcitrate <=> 2-Methyl-trans-aconitate. Reaction R11263. No gene is listed for this step.
3. 2-Methyl-trans-aconitate <=> (Z)-But-2-ene-1,2,3-tricarboxylate. Reaction R11264. No gene is listed for this step.
* Alternative to steps 2-3: 2-Methylcitrate <=> (Z)-But-2-ene-1,2,3-tricarboxylate. 2-Methylcitrate <=> (Z)-But-2-ene-1,2,3-tricarboxylate + H2O (R04424, EC 4.2.1.79). Catalysed by 2-methylcitrate dehydratase: CBW24_15435.
4. (Z)-But-2-ene-1,2,3-tricarboxylate <=> (2S,3R)-3-Hydroxybutane-1,2,3-tricarboxylate. (2S,3R)-3-Hydroxybutane-1,2,3-tricarboxylate <=> (Z)-But-2-ene-1,2,3-tricarboxylate + H2O (R04425, EC 4.2.1.99). Catalysed by aconitate hydratase A / 2-methylisocitrate dehydratase: CBW24_09335.
5. (2S,3R)-3-Hydroxybutane-1,2,3-tricarboxylate <=> Succinate. Reaction R00409. No gene is listed for this step.
6. Succinate <=> Fumarate. Reaction R02164 (CBW24_13055, CBW24_13035, CBW24_13065, CBW24_13060), as in step 11 of module M00376.
7. Fumarate <=> (S)-Malate. Reaction R01082 (CBW24_11235), as in step 12 of module M00376.
8. (S)-Malate <=> Oxaloacetate. Reaction R00342 (CBW24_13090), as in step 14 of module M00740.

Ectoine degradation, ectoine => aspartate (module M00919, partly present)
1. Ectoine <=> N(alpha)-Acetyl-L-2,4-diaminobutyrate. Ectoine + H2O <=> N(alpha)-Acetyl-L-2,4-diaminobutyrate (R09800, EC 3.5.4.44). Catalysed by ectoine hydrolase: CBW24_12515.
2. N(alpha)-Acetyl-L-2,4-diaminobutyrate <=> L-2,4-Diaminobutanoate. Reaction R09801. No gene is listed for this step.
3. L-2,4-Diaminobutanoate <=> L-Aspartate 4-semialdehyde. Reaction R06977 (CBW24_05530, CBW24_12500), as in step 3 of module M00033.
4. L-Aspartate 4-semialdehyde <=> L-Aspartate. L-Aspartate 4-semialdehyde + NAD+ + H2O <=> L-Aspartate + NADH + H+ (R09805, EC 1.2.1.-). Catalysed by aspartate-semialdehyde dehydrogenase: CBW24_12505.

Dimethylsulfoniopropionate (DMSP) degradation, demethylation pathway, DMSP => methanethiol (module M00990, partly present)
1. S,S-Dimethyl-beta-propiothetin <=> 3-(Methylthio)propanoate. Reaction R10333. No gene is listed for this step.
2. 3-(Methylthio)propanoate <=> 3-(Methylthio)propanoyl-CoA. ATP + 3-(Methylthio)propanoate + CoA <=> AMP + Diphosphate + 3-(Methylthio)propanoyl-CoA (R10820, EC 6.2.1.44). Catalysed by 3-(methylthio)propionyl---CoA ligase: CBW24_06980.
3. 3-(Methylthio)propanoyl-CoA <=> 3-(Methylthio)acryloyl-CoA. 3-(Methylthio)propanoyl-CoA + Acceptor <=> 3-(Methylthio)acryloyl-CoA + Reduced acceptor (R11130, EC 1.3.99.41). Catalysed by 3-(methylsulfanyl)propanoyl-CoA dehydrogenase: CBW24_01290, CBW24_02650.
4. 3-(Methylthio)acryloyl-CoA <=> Methanethiol + Acetaldehyde. Reaction R10936. No gene is listed for this step.

Further reactions
* Crotonoyl-CoA <=> (S)-3-Hydroxybutanoyl-CoA. (S)-3-Hydroxybutanoyl-CoA <=> Crotonoyl-CoA + H2O (R03026, EC 4.2.1.17). Catalysed by 3-hydroxyacyl-CoA dehydrogenase / enoyl-CoA hydratase / 3-hydroxybutyryl-CoA epimerase: CBW24_02670.
* (S)-3-Hydroxybutanoyl-CoA <=> Acetoacetyl-CoA. (S)-3-Hydroxybutanoyl-CoA + NAD+ <=> Acetoacetyl-CoA + NADH + H+ (R01975, EC 1.1.1.35). Catalysed by 3-hydroxyacyl-CoA dehydrogenase / enoyl-CoA hydratase / 3-hydroxybutyryl-CoA epimerase: CBW24_02670; 3-hydroxyacyl-CoA dehydrogenase: CBW24_09975.
* Catechol <=> 2-Hydroxymuconate semialdehyde. Catechol + Oxygen <=> 2-Hydroxymuconate semialdehyde (R00816, EC 1.13.11.2). Catalysed by catechol 2,3-dioxygenase: CBW24_12535.
* 4-Methylcatechol <=> 2-Hydroxy-5-methyl-cis,cis-muconic semialdehyde. 4-Methylcatechol + Oxygen <=> 2-Hydroxy-5-methyl-cis,cis-muconic semialdehyde (R05295, EC 1.13.11.2). Catalysed by catechol 2,3-dioxygenase: CBW24_12535.
* 5-Oxopentanoate <=> Glutarate. 5-Oxopentanoate + NAD+ + H2O <=> Glutarate + NADH + H+ (R02401, EC 1.2.1.20). Catalysed by succinate-semialdehyde dehydrogenase / glutarate-semialdehyde dehydrogenase: gabD (CBW24_02815), CBW24_03455, gabD (CBW24_05815), CBW24_10385, CBW24_15195.
* Glutarate <=> Glutaryl-CoA. Glutarate + Succinyl-CoA <=> Glutaryl-CoA + Succinate (R13035, EC 2.8.3.-). Catalysed by glutaryl-CoA transferase: CBW24_11495.
* Glutaryl-CoA <=> Crotonoyl-CoA. Glutaryl-CoA + Electron-transferring flavoprotein <=> Crotonoyl-CoA + Reduced electron-transferring flavoprotein + CO2 (R02488, EC 1.3.8.6). Catalysed by glutaryl-CoA dehydrogenase: CBW24_11490.
* D-Lysine <=> 6-Amino-2-oxohexanoate (R13034). Catalysed by D-lysine oxidase: CBW24_15815.
* L-Pipecolate <=> (S)-2,3,4,5-Tetrahydropyridine-2-carboxylate. (S)-2,3,4,5-Tetrahydropyridine-2-carboxylate <=> L-Pipecolate (R08414). Catalysed by L-pipecolate oxidase: CBW24_04155.
* L-2-Aminoadipate 6-semialdehyde <=> L-2-Aminoadipate (R13037). Catalysed by L-aminoadipate-semialdehyde dehydrogenase: CBW24_04150.
* trans-Cinnamate <=> cis-3-(3-Carboxyethenyl)-3,5-cyclohexadiene-1,2-diol. trans-Cinnamate + Oxygen + NADH + H+ <=> cis-3-(3-Carboxyethenyl)-3,5-cyclohexadiene-1,2-diol + NAD+ (R06783, EC 1.14.12.19). Catalysed by 3-phenylpropionate/trans-cinnamate dioxygenase ferredoxin reductase component: CBW24_00795.
* 4-Methylbenzyl alcohol <=> p-Tolualdehyde. 4-Methylbenzyl alcohol + NAD+ <=> p-Tolualdehyde + NADH + H+ (R05282, EC 1.1.1.90). Catalysed by aryl-alcohol dehydrogenase: CBW24_16325.
* 2-Methylbenzyl alcohol <=> 2-Methylbenzaldehyde. 2-Methylbenzyl alcohol + NAD+ <=> 2-Methylbenzaldehyde + NADH + H+ (R05348, EC 1.1.1.90). Catalysed by aryl-alcohol dehydrogenase: CBW24_16325.
* 3-Methylbenzyl alcohol <=> 3-Methylbenzaldehyde. 3-Methylbenzyl alcohol + NAD+ <=> 3-Methylbenzaldehyde + NADH + H+ (R05347, EC 1.1.1.90). Catalysed by aryl-alcohol dehydrogenase: CBW24_16325.
* 2-(1,2-Epoxy-1,2-dihydrophenyl)acetyl-CoA <=> 2-Oxepin-2(3H)-ylideneacetyl-CoA (R09837, EC 5.3.3.18). Catalysed by 2-(1,2-epoxy-1,2-dihydrophenyl)acetyl-CoA isomerase: CBW24_07550.
* 3-Oxo-5,6-dehydrosuberyl-CoA <=> 5-Carboxy-2-pentenoyl-CoA. 3-Oxo-5,6-dehydrosuberyl-CoA + CoA <=> 5-Carboxy-2-pentenoyl-CoA + Acetyl-CoA (R09839, EC 2.3.1.223). Catalysed by 2-(1,2-epoxy-1,2-dihydrophenyl)acetyl-CoA isomerase: CBW24_07550.
* 5-Carboxy-2-pentenoyl-CoA <=> (3S)-3-Hydroxyadipyl-CoA. 5-Carboxy-2-pentenoyl-CoA + H2O <=> (3S)-3-Hydroxyadipyl-CoA (R06942, EC 4.2.1.17). Catalysed by 3-hydroxyacyl-CoA dehydrogenase / enoyl-CoA hydratase / 3-hydroxybutyryl-CoA epimerase: CBW24_02670.
* (3S)-3-Hydroxyadipyl-CoA <=> 3-Oxoadipyl-CoA. (3S)-3-Hydroxyadipyl-CoA + NAD+ <=> 3-Oxoadipyl-CoA + NADH + H+ (R06941, EC 1.1.1.157, 1.1.1.35). Catalysed by 3-hydroxybutyryl-CoA dehydrogenase: CBW24_08200, CBW24_13790, CBW24_17410; 3-hydroxyacyl-CoA dehydrogenase / enoyl-CoA hydratase / 3-hydroxybutyryl-CoA epimerase: CBW24_02670.
* 3-Oxoadipyl-CoA <=> Succinyl-CoA. Succinyl-CoA + Acetyl-CoA <=> CoA + 3-Oxoadipyl-CoA (R00829, EC 2.3.1.174). Catalysed by 3-oxoadipyl-CoA thiolase: CBW24_02285.
* Acetate <=> Acetyl-CoA. ATP + Acetate + CoA <=> AMP + Diphosphate + Acetyl-CoA (R00235, EC 6.2.1.1). Catalysed by acetyl-CoA synthetase: CBW24_10855.
* 10-Formyltetrahydrofolate <=> 5,10-Methenyltetrahydrofolate. 5,10-Methenyltetrahydrofolate + H2O <=> 10-Formyltetrahydrofolate + H+ (R01655, EC 3.5.4.9). Catalysed by methylenetetrahydrofolate dehydrogenase (NADP+) / methenyltetrahydrofolate cyclohydrolase: CBW24_05330.
* 5,10-Methenyltetrahydrofolate <=> 5,10-Methylenetetrahydrofolate. 5,10-Methylenetetrahydrofolate + NADP+ <=> 5,10-Methenyltetrahydrofolate + NADPH (R01220, EC 1.5.1.5). Catalysed by methylenetetrahydrofolate dehydrogenase (NADP+) / methenyltetrahydrofolate cyclohydrolase: CBW24_05330.
* 5,10-Methylenetetrahydrofolate <=> 5-Methyltetrahydrofolate. 5-Methyltetrahydrofolate + NAD+ <=> 5,10-Methylenetetrahydrofolate + NADH + H+ (R07168, EC 1.5.1.54). Catalysed by methylenetetrahydrofolate reductase (NADH): CBW24_05460.
* E-Phenylitaconyl-CoA <=> (2S)-[(R)-Hydroxy(phenyl)methyl]succinyl-CoA. E-Phenylitaconyl-CoA + H2O <=> (2S)-[(R)-Hydroxy(phenyl)methyl]succinyl-CoA (R05599, EC 4.2.1.180). Catalysed by (E)-benzylidenesuccinyl-CoA hydratase: CBW24_16040.
* Naphthalene <=> cis-1,2-Dihydronaphthalene-1,2-diol. Naphthalene + Oxygen + NADH + H+ <=> cis-1,2-Dihydronaphthalene-1,2-diol + NAD+ (R02968, EC 1.14.12.12). Catalysed by naphthalene 1,2-dioxygenase ferredoxin component: CBW24_17265.
* Maleamate <=> Maleic acid. Maleic acid + Ammonia <=> Maleamate + H2O (R03540, EC 3.5.1.107). Catalysed by maleamate amidohydrolase: CBW24_04230.
* (2R)-3-Sulfolactate <=> 3-Sulfopyruvate. (2R)-3-Sulfolactate + NAD+ <=> 3-Sulfopyruvate + NADH + H+ (R07136, EC 1.1.1.37). Catalysed by malate dehydrogenase: CBW24_13090.
* Trimethylamine <=> 2-(Methylthio)ethanesulfonate. Trimethylamine + Coenzyme M <=> 2-(Methylthio)ethanesulfonate + Dimethylamine (R09124, EC 2.1.1.250). Catalysed by trimethylamine---corrinoid protein Co-methyltransferase: CBW24_08855.
* 3-Oxopropanoate <=> Acetyl-CoA. 3-Oxopropanoate + CoA + NAD+ <=> Acetyl-CoA + CO2 + NADH + H+ (R00705, EC 1.2.1.18, 1.2.1.27). Catalysed by malonate-semialdehyde dehydrogenase (acetylating) / methylmalonate-semialdehyde dehydrogenase: CBW24_09630.
* 3-Oxopropanoate <=> Acetyl-CoA. 3-Oxopropanoate + CoA + NADP+ <=> Acetyl-CoA + CO2 + NADPH + H+ (R00706, EC 1.2.1.18). Catalysed by malonate-semialdehyde dehydrogenase (acetylating) / methylmalonate-semialdehyde dehydrogenase: CBW24_09630.
* Oxaloacetate <=> Phosphoenolpyruvate. ATP + Oxaloacetate <=> ADP + Phosphoenolpyruvate + CO2 (R00341, EC 4.1.1.49). Catalysed by phosphoenolpyruvate carboxykinase (ATP): CBW24_02785.
* Sulfate <=> Adenylyl sulfate. ATP + Sulfate <=> Diphosphate + Adenylyl sulfate (R00529, EC 2.7.7.4). Catalysed by sulfate adenylyltransferase: CBW24_02460.
* 3'-Phosphoadenylyl sulfate <=> Sulfite. Thioredoxin + 3'-Phosphoadenylyl sulfate <=> Thioredoxin disulfide + Sulfite + Adenosine 3',5'-bisphosphate (R02021, EC 1.8.4.8). Catalysed by phosphoadenosine phosphosulfate reductase: CBW24_10650.
* Sulfite <=> Hydrogen sulfide. Hydrogen sulfide + 3 NADP+ + 3 H2O <=> Sulfite + 3 NADPH + 3 H+ (R00858, EC 1.8.1.2). Catalysed by sulfite reductase (NADPH) hemoprotein beta-component: CBW24_10655.
* 2-Oxo-2,3-dihydrofuran-5-acetate <=> 3-Oxoadipate. 2-Oxo-2,3-dihydrofuran-5-acetate + H2O <=> 3-Oxoadipate (R02991, EC 3.1.1.24). Catalysed by 3-oxoadipate enol-lactonase: CBW24_14100.
* Benzyl alcohol <=> Benzaldehyde. Benzyl alcohol + NAD+ <=> Benzaldehyde + NADH + H+ (R01763, EC 1.1.1.90). Catalysed by aryl-alcohol dehydrogenase: CBW24_16325.
* Thiosulfate <=> Sulfate. Thiosulfate + 5 H2O + 8 Ferricytochrome c <=> 2 Sulfate + 8 Ferrocytochrome c + 10 H+ (R10151). Catalysed by L-cysteine S-thiosulfotransferase: CBW24_10505; L-cysteine S-thiosulfotransferase: CBW24_10520; S-sulfosulfanyl-L-cysteine sulfohydrolase: CBW24_10500; sulfane dehydrogenase subunit SoxC: CBW24_10495; sulfur-oxidizing protein SoxY: CBW24_10515; sulfur-oxidizing protein SoxZ: CBW24_10510; S-disulfanyl-L-cysteine oxidoreductase SoxD: CBW24_10490.
* Anthranilate <=> Catechol. Anthranilate + Oxygen + NADH + H+ <=> Catechol + Ammonia + CO2 + NAD+ (R00823, EC 1.14.12.1). Catalysed by anthranilate 1,2-dioxygenase large subunit: CBW24_16340; anthranilate 1,2-dioxygenase small subunit: CBW24_16345.
* Anthranilate <=> Catechol. Anthranilate + Oxygen + NADPH + H+ <=> Catechol + Ammonia + CO2 + NADP+ (R00825, EC 1.14.12.1). Catalysed by anthranilate 1,2-dioxygenase large subunit: CBW24_16340; anthranilate 1,2-dioxygenase small subunit: CBW24_16345.
* Salicylate <=> 2,5-Dihydroxybenzoate. Salicylate + NADH + Oxygen + H+ <=> 2,5-Dihydroxybenzoate + NAD+ + H2O (R07709, EC 1.14.13.172). Catalysed by naphthalene 1,2-dioxygenase ferredoxin component: CBW24_17265.
* Salicylate <=> 2,5-Dihydroxybenzoate. Salicylate + NADPH + Oxygen + H+ <=> 2,5-Dihydroxybenzoate + NADP+ + H2O (R07710, EC 1.14.13.172). Catalysed by naphthalene 1,2-dioxygenase ferredoxin component: CBW24_17265.
* Acetaldehyde <=> Acetate. Acetaldehyde + NAD+ + H2O <=> Acetate + NADH + H+ (R00710, EC 1.2.1.3). Catalysed by aldehyde dehydrogenase (NAD+): CBW24_11110, CBW24_17770.
* Acetate <=> Acetyl-CoA. ATP + Acetate + CoA <=> ADP + Acetyl-CoA + Orthophosphate (R00229, EC 6.2.1.13). Catalysed by acetate---CoA ligase (ADP-forming): CBW24_16150.
* Glycolate <=> Glyoxylate. Glycolate + NADP+ <=> Glyoxylate + NADPH + H+ (R00465, EC 1.1.1.79). Catalysed by glyoxylate/hydroxypyruvate reductase: CBW24_12720.
